A KEGG organism pathway
Organism: Streptococcus agalactiae NGBS572 (Prokaryotes > Bacteria > Bacilli > Streptococcus)
The steps and any description are KEGG's general ones. This genome's genes are matched to them by orthology.

Reaction sequence 1 (genes listed for only part of it)
Step 1: Malonyl-[acyl-carrier protein] => Malonyl-[acp] methyl ester. Reaction R09543. No gene is listed for this step.
Step 2: Malonyl-[acp] methyl ester => 3-Ketoglutaryl-[acp] methyl ester. Malonyl-[acp] methyl ester + Malonyl-[acyl-carrier protein] <=> 3-Ketoglutaryl-[acp] methyl ester + CO2 + Acyl-carrier protein (R10115, EC 2.3.1.179). Catalysed by 3-oxoacyl-[acyl-carrier-protein] synthase II: EN73_02035.
Step 3: 3-Ketoglutaryl-[acp] methyl ester => 3-Hydroxyglutaryl-[acp] methyl ester. 3-Ketoglutaryl-[acp] methyl ester + NADPH + H+ <=> 3-Hydroxyglutaryl-[acp] methyl ester + NADP+ (R10116, EC 1.1.1.100). Catalysed by 3-oxoacyl-[acyl-carrier protein] reductase: EN73_02030, fabG (EN73_07600).
Step 4: 3-Hydroxyglutaryl-[acp] methyl ester => Enoylglutaryl-[acp] methyl ester. 3-Hydroxyglutaryl-[acp] methyl ester <=> Enoylglutaryl-[acp] methyl ester + H2O (R10117, EC 4.2.1.59). Catalysed by 3-hydroxyacyl-[acyl-carrier-protein] dehydratase: EN73_02045, EN73_03765.
Step 5: Enoylglutaryl-[acp] methyl ester => Glutaryl-[acp] methyl ester. Reaction R10118. No gene is listed for this step.
Step 6: Glutaryl-[acp] methyl ester => 3-Ketopimeloyl-[acp] methyl ester. Glutaryl-[acp] methyl ester + Malonyl-[acyl-carrier protein] <=> 3-Ketopimeloyl-[acp] methyl ester + CO2 + Acyl-carrier protein (R10119, EC 2.3.1.179). Catalysed by 3-oxoacyl-[acyl-carrier-protein] synthase II: EN73_02035.
Step 7: 3-Ketopimeloyl-[acp] methyl ester => 3-Hydroxypimeloyl-[acp] methyl ester. 3-Ketopimeloyl-[acp] methyl ester + NADPH + H+ <=> 3-Hydroxypimeloyl-[acp] methyl ester + NADP+ (R10120, EC 1.1.1.100). Catalysed by 3-oxoacyl-[acyl-carrier protein] reductase: EN73_02030, fabG.
Step 8: 3-Hydroxypimeloyl-[acp] methyl ester => Enoylpimeloyl-[acp] methyl ester. 3-Hydroxypimeloyl-[acp] methyl ester <=> Enoylpimeloyl-[acp] methyl ester + H2O (R10121, EC 4.2.1.59). Catalysed by 3-hydroxyacyl-[acyl-carrier-protein] dehydratase: EN73_02045, EN73_03765.
Step 9: Enoylpimeloyl-[acp] methyl ester => Pimeloyl-[acyl-carrier protein] methyl ester. Reaction R10122. No gene is listed for this step.
Step 10: Pimeloyl-[acyl-carrier protein] methyl ester => Pimeloyl-[acyl-carrier protein]. Reaction R09725. No gene is listed for this step.

Further reactions
  Dethiobiotin => Biotin. Dethiobiotin + Sulfur donor + 2 S-Adenosyl-L-methionine + 2 e- + 2 H+ <=> Biotin + 2 L-Methionine + 2 5'-Deoxyadenosine (R01078, EC 2.8.1.6). Catalysed by biotin synthase: EN73_02785.
  Biotin => Biotinyl-5'-AMP. ATP + Biotin <=> Diphosphate + Biotinyl-5'-AMP (R01074, EC 6.3.4.15). Catalysed by BirA family transcriptional regulator, biotin operon repressor / biotin---[acetyl-CoA-carboxylase] ligase: EN73_04585.
  Biotinyl-5'-AMP => Holo-[carboxylase]. Biotinyl-5'-AMP + Apo-[carboxylase] <=> AMP + Holo-[carboxylase] (R05145, EC 6.3.4.15). Catalysed by BirA family transcriptional regulator, biotin operon repressor / biotin---[acetyl-CoA-carboxylase] ligase: EN73_04585.

The pathway described above: Biotin metabolism - Streptococcus agalactiae NGBS572
KEGG pathway sagg00780
Class: Metabolism > Metabolism of cofactors and vitamins
